One subsystem of Lactobacillus plantarum strain RI-147 (Tjmoutinho/Lactobacillus), a genome-scale metabolic model of Lactiplantibacillus plantarum: 43 reactions and 40 genes.
The model file names no subsystems; reactions are grouped by the subsystem or pathway that their identifiers have in BiGG, VMH, KEGG or MetaCyc, so a group may be only a fragment of its pathway.

1. ATP:CMP phosphotransferase, EC 2.7.4.14, 2.7.4.25
   ATP + CMP + H+ ⇌ ADP + CDP  (cytosol)
   Genes: 1590_._379_._peg_._2890

2. 2'-Deoxycytidine diphosphate:oxidized-thioredoxin 2'-oxidoreductase, EC 1.17.4.1
   CDP + trdrd → H2O + dCDP + trdox  (cytosol)
   Genes: 1590_._379_._peg_._2400 and 1590_._379_._peg_._2851 and 1590_._379_._peg_._2852

3. ATP:dCDP phosphotransferase, EC 2.7.4.6
   ATP + dCDP ⇌ ADP + dCTP  (cytosol)
   Genes: 1590_._379_._peg_._1042

4. ATP:dCMP phosphotransferase, EC 2.7.4.14, 2.7.4.25
   ATP + H+ + dCMP ⇌ ADP + dCDP  (cytosol)
   Genes: 1590_._379_._peg_._2890

5. NADPH:oxidized-thioredoxin oxidoreductase, EC 1.6.4.5, 1.8.1.9
   NADPH + H+ + trdox ⇌ NADP + trdrd  (cytosol)
   Genes: 1590_._379_._peg_._2304 or 1590_._379_._peg_._2459

6. 2'-Deoxyuridine 5'-triphosphate:oxydized-thioredoxin 2'-oxidoreductase, EC 1.17.4.2
   CTP + trdrd → H2O + dCTP + trdox  (cytosol)
   Genes: 1590_._379_._peg_._3214

7. 2'-Deoxyuridine 5'-triphosphate:oxydized-thioredoxin 2'-oxidoreductase, EC 1.17.4.2
   UTP + trdrd → H2O + dUTP + trdox  (cytosol)
   Genes: 1590_._379_._peg_._3214

8. ATP:dUDP phosphotransferase, EC 2.7.4.6
   ATP + dUDP ⇌ ADP + dUTP  (cytosol)
   Genes: 1590_._379_._peg_._1042

9. dUTP nucleotidohydrolase, EC 3.6.1.19, 3.6.1.23
   H2O + dUTP → PPi + 2 H+ + dUMP  (cytosol)
   Genes: 1590_._379_._peg_._2056 or 1590_._379_._peg_._520

10. ATP:deoxyuridine 5'-phosphotransferase, EC 2.7.1.21
   ATP + Deoxyuridine ⇌ ADP + H+ + dUMP  (cytosol)
   Genes: 1590_._379_._peg_._346

11. ATP:dUMP phosphotransferase, EC 2.7.4.4, 2.7.4.9
   ATP + H+ + dUMP ⇌ ADP + dUDP  (cytosol)
   Genes: 1590_._379_._peg_._1251

12. 5,10-Methylenetetrahydrofolate:dUMP C-methyltransferase, EC 2.1.1.45
   5-10-Methylenetetrahydrofolate + dUMP → dTMP + Dihydrofolate  (cytosol)
   Genes: 1590_._379_._peg_._2901

13. ATP:thymidine 5'-phosphotransferase, EC 2.7.1.21
   ATP + Thymidine ⇌ ADP + H+ + dTMP  (cytosol)
   Genes: 1590_._379_._peg_._346

14. ATP:dTMP phosphotransferase, EC 2.7.4.12, 2.7.4.13, 2.7.4.9
   ATP + H+ + dTMP ⇌ ADP + dTDP  (cytosol)
   Genes: 1590_._379_._peg_._2860

15. ATP:dTDP phosphotransferase, EC 2.7.4.6
   ATP + dTDP ⇌ ADP + TTP  (cytosol)
   Genes: 1590_._379_._peg_._1042

16. 2'-Deoxyuridine 5'-diphosphate:oxidized-thioredoxin 2'-oxidoreductase, EC 1.17.4.1
   UDP + trdrd → H2O + dUDP + trdox  (cytosol)
   Genes: 1590_._379_._peg_._2400 and 1590_._379_._peg_._2851 and 1590_._379_._peg_._2852

17. ATP:CDP phosphotransferase, EC 2.7.4.6
   ATP + CDP ⇌ ADP + CTP  (cytosol)
   Genes: 1590_._379_._peg_._1042

18. UTP:ammonia ligase(ADP-forming), EC 6.3.4.2
   ATP + NH3 + UTP ⇌ ADP + Phosphate + CTP + 2 H+  (cytosol)
   Genes: 1590_._379_._peg_._1448 or 1590_._379_._peg_._2317

19. dCMP aminohydrolase, EC 3.5.4.12
   H2O + H+ + dCMP → NH3 + dUMP  (cytosol)
   Genes: 1590_._379_._peg_._184

20. Orotidine-5'-phosphate:diphosphate phospho-alpha-D-ribosyl-transferase, EC 2.4.2.10
   PRPP + Orotate → PPi + H+ + Orotidylic acid  (cytosol)
   Genes: 1590_._379_._peg_._1665 or 1590_._379_._peg_._1687

21. orotidine-5'-phosphate carboxy-lyase (UMP-forming), EC 4.1.1.23
   H+ + Orotidylic acid → CO2 + UMP  (cytosol)
   Genes: 1590_._379_._peg_._1666

22. GTP:uridine 5'-phosphotransferase, EC 2.7.1.48
   GTP + Uridine ⇌ GDP + H+ + UMP  (cytosol)
   Genes: 1590_._379_._peg_._3009

23. ATP:UMP phosphotransferase, EC 2.7.4.14, 2.7.4.22, 2.7.4.4
   ATP + H+ + UMP ⇌ ADP + UDP  (cytosol)
   Genes: 1590_._379_._peg_._79 or 1590_._379_._peg_._1251

24. ATP:uridine 5'-phosphotransferase, EC 2.7.1.48
   ATP + Uridine ⇌ ADP + H+ + UMP  (cytosol)
   Genes: 1590_._379_._peg_._3009

25. ITP:uridine 5'-phosphotransferase, EC 2.7.1.48
   ITP + Uridine ⇌ H+ + IDP + UMP  (cytosol)
   Genes: 1590_._379_._peg_._3009

26. ITP:cytidine 5'-phosphotransferase, EC 2.7.1.48
   ITP + Cytidine ⇌ CMP + H+ + IDP  (cytosol)
   Genes: 1590_._379_._peg_._2890

27. (S)-Dihydroorotate amidohydrolase, EC 3.5.2.3
   H2O + S-Dihydroorotate ⇌ H+ + N-Carbamoyl-L-aspartate  (cytosol)
   Genes: 1590_._379_._peg_._1670

28. GTP:cytidine 5'-phosphotransferase, EC 2.7.1.-, 2.7.1.48
   GTP + Cytidine ⇌ GDP + CMP + H+  (cytosol)
   Genes: 1590_._379_._peg_._3009

29. 2',3'-Cyclic CMP 3'-nucleotidohydrolase, EC 3.1.4.16
   H2O + 2',3'-Cyclic CMP → H+ + 3'-CMP  (cytosol)
   Genes: 1590_._379_._peg_._526

30. 5,6-Dihydrouracil:NAD+ oxidoreductase, EC 1.3.1.1
   NAD + Hydrouracil ⇌ NADH + H+ + Uracil  (cytosol)
   Genes: 1590_._379_._peg_._638

31. uracil hydro-lyase (adding D-ribose 5-phosphate;pseudouridine-5'-phosphate-forming), EC 3.2.-.-, 4.2.1.70
   Uracil + ribose-5-phosphate → H2O + Pseudouridine 5'-phosphate  (cytosol)
   Genes: 1590_._379_._peg_._1145 and 1590_._379_._peg_._2833 and 1590_._379_._peg_._2885

32. UMP:diphosphate phospho-alpha-D-ribosyltransferase, EC 2.4.2.9
   Uracil + PRPP → PPi + H+ + UMP  (cytosol)
   Genes: (1590_._379_._peg_._1144 or 1590_._379_._peg_._1672) and 1590_._379_._peg_._341

33. Uridine:phosphate alpha-D-ribosyltransferase, EC 2.4.2.2, 2.4.2.3
   Phosphate + Uridine ⇌ Uracil + Ribose 1-phosphate  (cytosol)
   Genes: 1590_._379_._peg_._1175

34. 2',3'-Cyclic UMP 3'-nucleotidohydrolase, EC 3.1.4.16
   H2O + 2',3'-Cyclic UMP → H+ + 3'-UMP  (cytosol)
   Genes: 1590_._379_._peg_._526

35. hydrogen-carbonate:L-glutamine amido-ligase (ADP-forming, carbamate-phosphorylating), EC 6.3.5.5
   H2O + 2 ATP + L-Glutamine + H2CO3 → 2 ADP + Phosphate + L-Glutamate + 2 H+ + Carbamoylphosphate  (cytosol)
   Genes: (1590_._379_._peg_._1142 or 1590_._379_._peg_._1668 or 1590_._379_._peg_._288) and (1590_._379_._peg_._1143 or 1590_._379_._peg_._1669 or 1590_._379_._peg_._289)

36. Carbamoyl-phosphate:L-aspartate carbamoyltransferase, EC 2.1.3.2
   L-Aspartate + Carbamoylphosphate → Phosphate + H+ + N-Carbamoyl-L-aspartate  (cytosol)
   Genes: 1590_._379_._peg_._1671

37. ATP:cytidine 5'-phosphotransferase, EC 2.7.1.-, 2.7.1.213, 2.7.1.48
   ATP + Cytidine ⇌ ADP + CMP + H+  (cytosol)
   Genes: 1590_._379_._peg_._3009

38. Deoxycytidine aminohydrolase, EC 3.5.4.14, 3.5.4.5
   H2O + H+ + Deoxycytidine → NH3 + Deoxyuridine  (cytosol)
   Genes: 1590_._379_._peg_._1239

39. Cytidine aminohydrolase, EC 3.5.4.5
   H2O + H+ + Cytidine → NH3 + Uridine  (cytosol)
   Genes: 1590_._379_._peg_._1239

40. 5,6-Dihydrothymine:NAD+ oxidoreductase, EC 1.3.1.1
   NAD + Dihydrothymine ⇌ NADH + H+ + Thymine  (cytosol)
   Genes: 1590_._379_._peg_._638

41. ATP:UDP phosphotransferase, EC 2.7.4.6
   ATP + UDP ⇌ ADP + UTP  (cytosol)
   Genes: 1590_._379_._peg_._1042

42. UTP:L-glutamine amido-ligase (ADP-forming), EC 6.3.4.2
   H2O + ATP + L-Glutamine + UTP → ADP + Phosphate + L-Glutamate + CTP + 2 H+  (cytosol)
   Genes: 1590_._379_._peg_._1448 or 1590_._379_._peg_._2317

43. UTP:cytidine 5'-phosphotransferase, EC 2.7.1.48
   UTP + Cytidine ⇌ UDP + CMP + H+  (cytosol)
   Genes: 1590_._379_._peg_._3009

Genes: 1590_._379_._peg_._2890, 1590_._379_._peg_._1042, 1590_._379_._peg_._3214, 1590_._379_._peg_._1666, 1590_._379_._peg_._184, 1590_._379_._peg_._1665, 1590_._379_._peg_._1687, 1590_._379_._peg_._1670, 1590_._379_._peg_._3009, 1590_._379_._peg_._526, 1590_._379_._peg_._346, 1590_._379_._peg_._638, 1590_._379_._peg_._1145, 1590_._379_._peg_._2833, 1590_._379_._peg_._2885, 1590_._379_._peg_._1144, 1590_._379_._peg_._1672, 1590_._379_._peg_._341, 1590_._379_._peg_._1448, 1590_._379_._peg_._2317, 1590_._379_._peg_._1671, 1590_._379_._peg_._1142, 1590_._379_._peg_._1668, 1590_._379_._peg_._288, 1590_._379_._peg_._1143, 1590_._379_._peg_._1669, 1590_._379_._peg_._289, 1590_._379_._peg_._1175, 1590_._379_._peg_._1251, 1590_._379_._peg_._1239, 1590_._379_._peg_._2400, 1590_._379_._peg_._2851, 1590_._379_._peg_._2852, 1590_._379_._peg_._79, 1590_._379_._peg_._2056, 1590_._379_._peg_._520, 1590_._379_._peg_._2860, 1590_._379_._peg_._2304, 1590_._379_._peg_._2459, 1590_._379_._peg_._2901

Subsystem: Pyrimidine metabolism